SRR9220650.asm1 (Gibbons-Lab/2021_microbiome_course_data): Pyrimidine catabolism
Organism: an organism or community that the file does not name
5 reactions and 3 genes.
The model file names no subsystems; reactions are grouped by the subsystem or pathway that their identifiers have in BiGG, VMH, KEGG or MetaCyc, so a group may be only a fragment of its pathway.

1. Dihydropyrimidinase (5,6-dihydrouracil), EC 3.5.2.2
   5,6-dihydrouracil + H2O => N-Carbamoyl-beta-alanine + H+  (cytosol)
   Genes: k141_113_95
   Rhea 16121, 16122; KEGG R02269; MetaNetX MNXR97432

2. B-ureidopropionase, EC 3.5.1.6
   N-Carbamoyl-beta-alanine + H2O + 2 H+ => Beta-Alanine + CO2 + Ammonium  (cytosol)
   Rhea 11184, 11185; KEGG R00905; MetaNetX MNXR96347

3. Dihydropyrimidinase (dihydrothymine), EC 3.5.2.2
   5,6-Dihydrothymine + H2O => 3-Ureidoisobutyrate + H+  (cytosol)
   Genes: k141_113_95
   Rhea 37335, 37336; MetaNetX MNXR97433

4. Dihydrouracil dehydrogenase (NADP), EC 1.3.1.2
   5,6-dihydrouracil + NADP+ <=> H+ + NADPH + Uracil  (cytosol)
   Genes: k141_141_86 or (k141_141_86 and k141_28_57)
   Rhea 18093, 18094; KEGG R00978; MetaNetX MNXR97814

5. Dihydrothymin dehydrogenase (NADP), EC 1.3.1.2
   5,6-Dihydrothymine + NADP+ <=> H+ + NADPH + Thymine  (cytosol)
   Genes: k141_141_86 or (k141_141_86 and k141_28_57)
   MetaNetX MNXR97815